One subsystem of blankName (saracardoso/Metabolic_Models), a genome-scale metabolic model of Homo sapiens: 21 reactions and 29 genes.

- ATP + galactose → ADP + alpha-D-galactose-1-phosphate + H+ in the cytosol. MAR04130 (EC 2.7.1.6), encoded by GALK1 or GALK2.
- glucose-1-phosphate + UDP-galactose ⇌ alpha-D-galactose-1-phosphate + UDP-glucose in the cytosol. MAR04131 (EC 2.7.7.12), encoded by GALT.
- alpha-D-galactose-1-phosphate + H+ + UTP → PPi + UDP-galactose in the cytosol. MAR08767 (EC 2.7.7.12), encoded by GALT.
- UDP-galactose ⇌ UDP-glucose in the cytosol. MAR04128 (EC 5.1.3.2), encoded by GALE. PMID 191453, 845161.
- galactose-1-phosphate + UDP-glucose → glucose-1-phosphate + UDP-galactose in the cytosol. MAR04132 (EC 2.7.7.12), encoded by GALT. PMID 10993714.
- glucose-1-phosphate + H+ + UTP → PPi + UDP-glucose in the cytosol. MAR03944 (EC 2.7.7.9), encoded by UGP2. PMID 223665, 4433565, 4436332, 6318818, 6320876, 8612650.
- H2O + sucrose → fructose + glucose in the extracellular. MAR04303 (EC 3.2.1.10, 3.2.1.20, 3.2.1.48), encoded by SI or GAA or GANC or MGAM. PMID 12055199.
- 3-keto-beta-D-galactose + glucose → 3-ketolactose + H2O in the extracellular. MAR04832 (EC 3.2.1.23), encoded by LCT and GLB1L and GLB1 and TMPPE. PMID 3109378. Closed in the default model.
- lactose + NAD+ ⇌ 3-ketolactose + H+ + NADH in the extracellular. MAR04831 (EC 1.1.99.13), no gene assigned.
- ATP + galactose → ADP + galactose-1-phosphate + H+ in the cytosol. MAR04414 (EC 2.7.1.6), encoded by GALK1 or GALK2 or FAM227B. PMID 8908517.
- H2O + lactose → galactose + glucose in the extracellular. MAR04415 (EC 3.2.1.23, 3.2.1.108), encoded by LCT and GLB1L and GLB1 and TMPPE. PMID 6786877. Closed in the default model.
- galactosylglycerol + H2O → galactose + glycerol in the extracellular. MAR04416 (EC 3.2.1.22, 3.2.1.23), encoded by GLA or GLB1 or RPL36A. PMID 3569296.
- glucose + UDP-galactose → H+ + lactose + UDP in the Golgi apparatus. MAR07674 (EC 2.4.1.22), encoded by B4GALT1 or B4GALT2 or LALBA.
- ATP + D-tagatose → ADP + D-tagatose-6-phosphate + H+ in the cytosol. MAR08761 (EC 2.7.1.3), encoded by KHK. Closed in the default model.
- D-tagatose-6-phosphate + ITP → H+ + IDP + tagatose-1,6-bisphosphate in the cytosol. MAR04775 (EC 2.7.1.11), encoded by PFKP or PFKL or PFKM. PMID 131802, 1810251. Closed in the default model.
- CDP + H+ + tagatose-1,6-bisphosphate → CTP + D-tagatose-6-phosphate in the cytosol. MAR04774 (EC 2.7.1.11), encoded by PFKP or PFKL or PFKM. PMID 131802, 1810251, 193556, 2987258, 6091737. Closed in the default model.
- D-tagatose-6-phosphate → DHAP + glyceraldehyde in the cytosol. MAR08762 (EC 4.1.2.13), encoded by ALDOC or ALDOB or ALDOA or LOC112694756. Closed in the default model.
- H2O + lactose → galactose + glucose in the lysosome. MAR08764 (EC 3.2.1.108), encoded by LCT. Closed in the default model.
- galactose + H+ + NADPH ⇌ galactitol + NADP+ in the cytosol. MAR08766 (EC 1.1.1.21), encoded by AKR1B1 or AKR1B10.
- ATP + D-tagatose → ADP + H+ + D-Tagatose 1-Phosphate in the cytosol. Ketohexokinase (D-Tagatose) (EC 2.7.1.3), encoded by KHK. PMID 2996495, 6284103, 6298387. Closed in the default model.
- D-Tagatose 1-Phosphate → DHAP + glyceraldehyde in the cytosol. D-Tagatose 1-Phosphate D-Glyceraldehyde-3-Phosphate-Lyase (EC 4.1.2.13), encoded by ALDOB. PMID 2996495, 6284103, 6298387. Closed in the default model.

Subsystem: Galactose metabolism